# Metabolic pathways - Pogona vitticeps (central bearded dragon) (part 1 of 14)
KEGG pathway pvt01100
Organism: Pogona vitticeps (central bearded dragon) (Eukaryotes > Animals > Reptiles > Squamata)
The steps and any description are KEGG's general ones. This genome's genes are matched to them by orthology.
Class: Pathway map

[Fatty acid biosynthesis, elongation (module M00083, complete in this genome)]
Step 1: Acetyl-[acyl-carrier protein] + Malonyl-[acyl-carrier protein] <=> Acetoacetyl-[acp]. Acetyl-[acyl-carrier protein] + Malonyl-[acyl-carrier protein] <=> Acetoacetyl-[acp] + CO2 + Acyl-carrier protein (R04355, EC 2.3.1.179, 2.3.1.85). Catalysed by fatty acid synthase, animal type: FASN (110090820); 3-oxoacyl-[acyl-carrier-protein] synthase II: OXSM (110086666).
Step 2: Acetoacetyl-[acp] <=> (3R)-3-Hydroxybutanoyl-[acyl-carrier protein]. (3R)-3-Hydroxybutanoyl-[acyl-carrier protein] + NADP+ <=> Acetoacetyl-[acp] + NADPH + H+ (R04533, EC 2.3.1.85, 1.1.1.-). Catalysed by fatty acid synthase, animal type: FASN; carbonyl reductase 4 / 3-oxoacyl-[acyl-carrier protein] reductase beta subunit: CBR4 (110085385).
Step 3: (3R)-3-Hydroxybutanoyl-[acyl-carrier protein] <=> But-2-enoyl-[acyl-carrier protein]. (3R)-3-Hydroxybutanoyl-[acyl-carrier protein] <=> But-2-enoyl-[acyl-carrier protein] + H2O (R04428, EC 2.3.1.85, 4.2.1.-). Catalysed by fatty acid synthase, animal type: FASN; 3-hydroxyacyl-thioester dehydratase, animal type: HTD2 (110079940).
Step 4: But-2-enoyl-[acyl-carrier protein] <=> Butyryl-[acp]. Butyryl-[acp] + NADP+ <=> But-2-enoyl-[acyl-carrier protein] + NADPH + H+ (R04430, EC 2.3.1.85, 1.3.1.-). Catalysed by fatty acid synthase, animal type: FASN; mitochondrial enoyl-[acyl-carrier protein] reductase / trans-2-enoyl-CoA reductase: MECR (110082281).
Step 5: Butyryl-[acp] + Malonyl-[acyl-carrier protein] <=> 3-Oxohexanoyl-[acp]. Butyryl-[acp] + Malonyl-[acyl-carrier protein] <=> 3-Oxohexanoyl-[acp] + CO2 + Acyl-carrier protein (R04952, EC 2.3.1.179, 2.3.1.85). Catalysed by fatty acid synthase, animal type: FASN; 3-oxoacyl-[acyl-carrier-protein] synthase II: OXSM.
Step 6: 3-Oxohexanoyl-[acp] <=> (3R)-3-Hydroxyhexanoyl-[acyl-carrier protein]. (3R)-3-Hydroxyhexanoyl-[acyl-carrier protein] + NADP+ <=> 3-Oxohexanoyl-[acp] + NADPH + H+ (R04953, EC 2.3.1.85, 1.1.1.-). Catalysed by fatty acid synthase, animal type: FASN; carbonyl reductase 4 / 3-oxoacyl-[acyl-carrier protein] reductase beta subunit: CBR4.
Step 7: (3R)-3-Hydroxyhexanoyl-[acyl-carrier protein] <=> trans-Hex-2-enoyl-[acp]. (3R)-3-Hydroxyhexanoyl-[acyl-carrier protein] <=> trans-Hex-2-enoyl-[acp] + H2O (R04954, EC 2.3.1.85, 4.2.1.-). Catalysed by fatty acid synthase, animal type: FASN; 3-hydroxyacyl-thioester dehydratase, animal type: HTD2.
Step 8: trans-Hex-2-enoyl-[acp] <=> Hexanoyl-[acp]. Hexanoyl-[acp] + NADP+ <=> trans-Hex-2-enoyl-[acp] + NADPH + H+ (R04956, EC 2.3.1.85, 1.3.1.-). Catalysed by fatty acid synthase, animal type: FASN; mitochondrial enoyl-[acyl-carrier protein] reductase / trans-2-enoyl-CoA reductase: MECR.
Step 9: Hexanoyl-[acp] + Malonyl-[acyl-carrier protein] <=> 3-Oxooctanoyl-[acp]. Hexanoyl-[acp] + Malonyl-[acyl-carrier protein] <=> 3-Oxooctanoyl-[acp] + CO2 + Acyl-carrier protein (R04957, EC 2.3.1.179, 2.3.1.85). Catalysed by fatty acid synthase, animal type: FASN; 3-oxoacyl-[acyl-carrier-protein] synthase II: OXSM.
Step 10: 3-Oxooctanoyl-[acp] <=> (3R)-3-Hydroxyoctanoyl-[acyl-carrier protein]. (3R)-3-Hydroxyoctanoyl-[acyl-carrier protein] + NADP+ <=> 3-Oxooctanoyl-[acp] + NADPH + H+ (R04536, EC 2.3.1.85, 1.1.1.-). Catalysed by fatty acid synthase, animal type: FASN; carbonyl reductase 4 / 3-oxoacyl-[acyl-carrier protein] reductase beta subunit: CBR4.
Step 11: (3R)-3-Hydroxyoctanoyl-[acyl-carrier protein] <=> trans-Oct-2-enoyl-[acp]. (3R)-3-Hydroxyoctanoyl-[acyl-carrier protein] <=> trans-Oct-2-enoyl-[acp] + H2O (R04537, EC 2.3.1.85, 4.2.1.-). Catalysed by fatty acid synthase, animal type: FASN; 3-hydroxyacyl-thioester dehydratase, animal type: HTD2.
Step 12: trans-Oct-2-enoyl-[acp] <=> Octanoyl-[acp]. Octanoyl-[acp] + NADP+ <=> trans-Oct-2-enoyl-[acp] + NADPH + H+ (R04959, EC 2.3.1.85, 1.3.1.-). Catalysed by fatty acid synthase, animal type: FASN; mitochondrial enoyl-[acyl-carrier protein] reductase / trans-2-enoyl-CoA reductase: MECR.
Step 13: Octanoyl-[acp] + Malonyl-[acyl-carrier protein] <=> 3-Oxodecanoyl-[acp]. Octanoyl-[acp] + Malonyl-[acyl-carrier protein] <=> 3-Oxodecanoyl-[acp] + CO2 + Acyl-carrier protein (R04960, EC 2.3.1.179, 2.3.1.85). Catalysed by fatty acid synthase, animal type: FASN; 3-oxoacyl-[acyl-carrier-protein] synthase II: OXSM.
Step 14: 3-Oxodecanoyl-[acp] <=> (3R)-3-Hydroxydecanoyl-[acyl-carrier protein]. (3R)-3-Hydroxydecanoyl-[acyl-carrier protein] + NADP+ <=> 3-Oxodecanoyl-[acp] + NADPH (R04534, EC 2.3.1.85, 1.1.1.-). Catalysed by fatty acid synthase, animal type: FASN; carbonyl reductase 4 / 3-oxoacyl-[acyl-carrier protein] reductase beta subunit: CBR4.
Step 15: (3R)-3-Hydroxydecanoyl-[acyl-carrier protein] <=> trans-Dec-2-enoyl-[acp]. (3R)-3-Hydroxydecanoyl-[acyl-carrier protein] <=> trans-Dec-2-enoyl-[acp] + H2O (R04535, EC 2.3.1.85, 4.2.1.-). Catalysed by fatty acid synthase, animal type: FASN; 3-hydroxyacyl-thioester dehydratase, animal type: HTD2.
Step 16: trans-Dec-2-enoyl-[acp] <=> Decanoyl-[acp]. Decanoyl-[acp] + NADP+ <=> trans-Dec-2-enoyl-[acp] + NADPH + H+ (R04962, EC 2.3.1.85, 1.3.1.-). Catalysed by fatty acid synthase, animal type: FASN; mitochondrial enoyl-[acyl-carrier protein] reductase / trans-2-enoyl-CoA reductase: MECR.
Step 17: Decanoyl-[acp] + Malonyl-[acyl-carrier protein] <=> 3-Oxododecanoyl-[acp]. Decanoyl-[acp] + Malonyl-[acyl-carrier protein] <=> 3-Oxododecanoyl-[acp] + CO2 + Acyl-carrier protein (R04963, EC 2.3.1.179, 2.3.1.85). Catalysed by fatty acid synthase, animal type: FASN; 3-oxoacyl-[acyl-carrier-protein] synthase II: OXSM.
Step 18: 3-Oxododecanoyl-[acp] <=> (3R)-3-Hydroxydodecanoyl-[acyl-carrier protein]. (3R)-3-Hydroxydodecanoyl-[acyl-carrier protein] + NADP+ <=> 3-Oxododecanoyl-[acp] + NADPH + H+ (R04964, EC 2.3.1.85, 1.1.1.-). Catalysed by fatty acid synthase, animal type: FASN; carbonyl reductase 4 / 3-oxoacyl-[acyl-carrier protein] reductase beta subunit: CBR4.
Step 19: (3R)-3-Hydroxydodecanoyl-[acyl-carrier protein] <=> trans-Dodec-2-enoyl-[acp]. (3R)-3-Hydroxydodecanoyl-[acyl-carrier protein] <=> trans-Dodec-2-enoyl-[acp] + H2O (R04965, EC 2.3.1.85, 4.2.1.-). Catalysed by fatty acid synthase, animal type: FASN; 3-hydroxyacyl-thioester dehydratase, animal type: HTD2.
Step 20: trans-Dodec-2-enoyl-[acp] <=> Dodecanoyl-[acyl-carrier protein]. Dodecanoyl-[acyl-carrier protein] + NADP+ <=> trans-Dodec-2-enoyl-[acp] + NADPH + H+ (R04725, EC 2.3.1.85, 1.3.1.-). Catalysed by fatty acid synthase, animal type: FASN; mitochondrial enoyl-[acyl-carrier protein] reductase / trans-2-enoyl-CoA reductase: MECR.
Step 21: Dodecanoyl-[acyl-carrier protein] + Malonyl-[acyl-carrier protein] <=> 3-Oxotetradecanoyl-[acp]. Dodecanoyl-[acyl-carrier protein] + Malonyl-[acyl-carrier protein] <=> 3-Oxotetradecanoyl-[acp] + CO2 + Acyl-carrier protein (R04726, EC 2.3.1.179, 2.3.1.85). Catalysed by fatty acid synthase, animal type: FASN; 3-oxoacyl-[acyl-carrier-protein] synthase II: OXSM.
Step 22: 3-Oxotetradecanoyl-[acp] <=> (3R)-3-Hydroxytetradecanoyl-[acyl-carrier protein]. (3R)-3-Hydroxytetradecanoyl-[acyl-carrier protein] + NADP+ <=> 3-Oxotetradecanoyl-[acp] + NADPH + H+ (R04566, EC 2.3.1.85, 1.1.1.-). Catalysed by fatty acid synthase, animal type: FASN; carbonyl reductase 4 / 3-oxoacyl-[acyl-carrier protein] reductase beta subunit: CBR4.
Step 23: (3R)-3-Hydroxytetradecanoyl-[acyl-carrier protein] <=> trans-Tetradec-2-enoyl-[acp]. (3R)-3-Hydroxytetradecanoyl-[acyl-carrier protein] <=> trans-Tetradec-2-enoyl-[acp] + H2O (R04568, EC 2.3.1.85, 4.2.1.-). Catalysed by fatty acid synthase, animal type: FASN; 3-hydroxyacyl-thioester dehydratase, animal type: HTD2.
Step 24: trans-Tetradec-2-enoyl-[acp] <=> Tetradecanoyl-[acp]. Tetradecanoyl-[acp] + NADP+ <=> trans-Tetradec-2-enoyl-[acp] + NADPH + H+ (R04967, EC 2.3.1.85, 1.3.1.-). Catalysed by fatty acid synthase, animal type: FASN; mitochondrial enoyl-[acyl-carrier protein] reductase / trans-2-enoyl-CoA reductase: MECR.
Step 25: Tetradecanoyl-[acp] + Malonyl-[acyl-carrier protein] <=> 3-Oxohexadecanoyl-[acp]. Tetradecanoyl-[acp] + Malonyl-[acyl-carrier protein] <=> 3-Oxohexadecanoyl-[acp] + CO2 + Acyl-carrier protein (R04968, EC 2.3.1.179, 2.3.1.85). Catalysed by fatty acid synthase, animal type: FASN; 3-oxoacyl-[acyl-carrier-protein] synthase II: OXSM.
Step 26: 3-Oxohexadecanoyl-[acp] <=> (3R)-3-Hydroxypalmitoyl-[acyl-carrier protein]. (3R)-3-Hydroxypalmitoyl-[acyl-carrier protein] + NADP+ <=> 3-Oxohexadecanoyl-[acp] + NADPH + H+ (R04543, EC 2.3.1.85, 1.1.1.-). Catalysed by fatty acid synthase, animal type: FASN; carbonyl reductase 4 / 3-oxoacyl-[acyl-carrier protein] reductase beta subunit: CBR4.
Step 27: (3R)-3-Hydroxypalmitoyl-[acyl-carrier protein] <=> trans-Hexadec-2-enoyl-[acp]. (3R)-3-Hydroxypalmitoyl-[acyl-carrier protein] <=> trans-Hexadec-2-enoyl-[acp] + H2O (R04544, EC 2.3.1.85, 4.2.1.-). Catalysed by fatty acid synthase, animal type: FASN; 3-hydroxyacyl-thioester dehydratase, animal type: HTD2.
Step 28: trans-Hexadec-2-enoyl-[acp] <=> Hexadecanoyl-[acp]. Hexadecanoyl-[acp] + NADP+ <=> trans-Hexadec-2-enoyl-[acp] + NADPH + H+ (R04970, EC 2.3.1.85, 1.3.1.-). Catalysed by fatty acid synthase, animal type: FASN; mitochondrial enoyl-[acyl-carrier protein] reductase / trans-2-enoyl-CoA reductase: MECR.

[beta-Oxidation (module M00087, complete in this genome)]
Step 1: Palmitoyl-CoA <=> trans-Hexadec-2-enoyl-CoA. Palmitoyl-CoA + FAD <=> trans-Hexadec-2-enoyl-CoA + FADH2 (R01279, EC 1.3.3.6, 1.3.8.7, 1.3.8.8, 1.3.8.9). Catalysed by acyl-CoA oxidase: ACOX1 (110085171), ACOX3 (110085518); acyl-CoA dehydrogenase: ACADM (110079530); long-chain-acyl-CoA dehydrogenase: ACADL (110072389); very long chain acyl-CoA dehydrogenase: ACADVL (110082312).
Step 2: trans-Hexadec-2-enoyl-CoA <=> (S)-3-Hydroxyhexadecanoyl-CoA. (S)-3-Hydroxyhexadecanoyl-CoA <=> trans-Hexadec-2-enoyl-CoA + H2O (R04738, EC 4.2.1.17). Catalysed by enoyl-CoA hydratase: ECHS1 (110072287); enoyl-CoA hydratase / 3-hydroxyacyl-CoA dehydrogenase / 3,2-trans-enoyl-CoA isomerase: EHHADH (110075819); enoyl-CoA hydratase / long-chain 3-hydroxyacyl-CoA dehydrogenase: HADHA (110090547).
Step 3: (S)-3-Hydroxyhexadecanoyl-CoA <=> 3-Oxopalmitoyl-CoA. (S)-3-Hydroxyhexadecanoyl-CoA + NAD+ <=> 3-Oxopalmitoyl-CoA + NADH + H+ (R04737, EC 1.1.1.211, 1.1.1.35). Catalysed by 3-hydroxyacyl-CoA dehydrogenase: HADH (110080465); enoyl-CoA hydratase / 3-hydroxyacyl-CoA dehydrogenase / 3,2-trans-enoyl-CoA isomerase: EHHADH; enoyl-CoA hydratase / long-chain 3-hydroxyacyl-CoA dehydrogenase: HADHA.
Step 4: 3-Oxopalmitoyl-CoA <=> Tetradecanoyl-CoA + Acetyl-CoA. Tetradecanoyl-CoA + Acetyl-CoA <=> CoA + 3-Oxopalmitoyl-CoA (R03991, EC 2.3.1.16). Catalysed by acetyl-CoA acyltransferase 2: ACAA2 (110090044); acetyl-CoA acyltransferase: HADHB (110090548); acetyl-CoA acyltransferase 1: ACAA1 (110085831).
Step 5: Tetradecanoyl-CoA <=> trans-Tetradec-2-enoyl-CoA. Tetradecanoyl-CoA + FAD <=> trans-Tetradec-2-enoyl-CoA + FADH2 (R03990, EC 1.3.3.6, 1.3.8.7, 1.3.8.8, 1.3.8.9). Catalysed by acyl-CoA oxidase: ACOX1, ACOX3; acyl-CoA dehydrogenase: ACADM; long-chain-acyl-CoA dehydrogenase: ACADL; very long chain acyl-CoA dehydrogenase: ACADVL.
Step 6: trans-Tetradec-2-enoyl-CoA <=> (S)-3-Hydroxytetradecanoyl-CoA. (S)-3-Hydroxytetradecanoyl-CoA <=> trans-Tetradec-2-enoyl-CoA + H2O (R04740, EC 4.2.1.17). Catalysed by enoyl-CoA hydratase: ECHS1; enoyl-CoA hydratase / 3-hydroxyacyl-CoA dehydrogenase / 3,2-trans-enoyl-CoA isomerase: EHHADH; enoyl-CoA hydratase / long-chain 3-hydroxyacyl-CoA dehydrogenase: HADHA.
Step 7: (S)-3-Hydroxytetradecanoyl-CoA <=> 3-Oxotetradecanoyl-CoA. (S)-3-Hydroxytetradecanoyl-CoA + NAD+ <=> 3-Oxotetradecanoyl-CoA + NADH (R04739, EC 1.1.1.211, 1.1.1.35). Catalysed by 3-hydroxyacyl-CoA dehydrogenase: HADH; enoyl-CoA hydratase / 3-hydroxyacyl-CoA dehydrogenase / 3,2-trans-enoyl-CoA isomerase: EHHADH; enoyl-CoA hydratase / long-chain 3-hydroxyacyl-CoA dehydrogenase: HADHA.
Step 8: 3-Oxotetradecanoyl-CoA <=> Lauroyl-CoA + Acetyl-CoA. Lauroyl-CoA + Acetyl-CoA <=> CoA + 3-Oxotetradecanoyl-CoA (R03858, EC 2.3.1.16). Catalysed by acetyl-CoA acyltransferase 2: ACAA2; acetyl-CoA acyltransferase: HADHB; acetyl-CoA acyltransferase 1: ACAA1.
Step 9: Lauroyl-CoA <=> 2-trans-Dodecenoyl-CoA. Lauroyl-CoA + FAD <=> 2-trans-Dodecenoyl-CoA + FADH2 (R03857, EC 1.3.3.6, 1.3.8.7, 1.3.8.8). Catalysed by acyl-CoA oxidase: ACOX1, ACOX3; acyl-CoA dehydrogenase: ACADM; long-chain-acyl-CoA dehydrogenase: ACADL.
Step 10: 2-trans-Dodecenoyl-CoA <=> (S)-3-Hydroxydodecanoyl-CoA. (S)-3-Hydroxydodecanoyl-CoA <=> 2-trans-Dodecenoyl-CoA + H2O (R04170, EC 4.2.1.17). Catalysed by enoyl-CoA hydratase: ECHS1; enoyl-CoA hydratase / 3-hydroxyacyl-CoA dehydrogenase / 3,2-trans-enoyl-CoA isomerase: EHHADH; enoyl-CoA hydratase / long-chain 3-hydroxyacyl-CoA dehydrogenase: HADHA.
Step 11: (S)-3-Hydroxydodecanoyl-CoA <=> 3-Oxododecanoyl-CoA. (S)-3-Hydroxydodecanoyl-CoA + NAD+ <=> 3-Oxododecanoyl-CoA + NADH + H+ (R04741, EC 1.1.1.211, 1.1.1.35). Catalysed by 3-hydroxyacyl-CoA dehydrogenase: HADH; enoyl-CoA hydratase / 3-hydroxyacyl-CoA dehydrogenase / 3,2-trans-enoyl-CoA isomerase: EHHADH; enoyl-CoA hydratase / long-chain 3-hydroxyacyl-CoA dehydrogenase: HADHA.
Step 12: 3-Oxododecanoyl-CoA <=> Decanoyl-CoA + Acetyl-CoA. Decanoyl-CoA + Acetyl-CoA <=> CoA + 3-Oxododecanoyl-CoA (R04742, EC 2.3.1.16). Catalysed by acetyl-CoA acyltransferase 2: ACAA2; acetyl-CoA acyltransferase: HADHB; acetyl-CoA acyltransferase 1: ACAA1.
Step 13: Decanoyl-CoA <=> trans-Dec-2-enoyl-CoA. Decanoyl-CoA + FAD <=> trans-Dec-2-enoyl-CoA + FADH2 (R04754, EC 1.3.3.6, 1.3.8.7, 1.3.8.8). Catalysed by acyl-CoA oxidase: ACOX1, ACOX3; acyl-CoA dehydrogenase: ACADM; long-chain-acyl-CoA dehydrogenase: ACADL.
Step 14: trans-Dec-2-enoyl-CoA <=> (S)-Hydroxydecanoyl-CoA. (S)-Hydroxydecanoyl-CoA <=> trans-Dec-2-enoyl-CoA + H2O (R04744, EC 4.2.1.17). Catalysed by enoyl-CoA hydratase: ECHS1; enoyl-CoA hydratase / 3-hydroxyacyl-CoA dehydrogenase / 3,2-trans-enoyl-CoA isomerase: EHHADH; enoyl-CoA hydratase / long-chain 3-hydroxyacyl-CoA dehydrogenase: HADHA.
Step 15: (S)-Hydroxydecanoyl-CoA <=> 3-Oxodecanoyl-CoA. (S)-Hydroxydecanoyl-CoA + NAD+ <=> 3-Oxodecanoyl-CoA + NADH + H+ (R04743, EC 1.1.1.211, 1.1.1.35). Catalysed by 3-hydroxyacyl-CoA dehydrogenase: HADH; enoyl-CoA hydratase / 3-hydroxyacyl-CoA dehydrogenase / 3,2-trans-enoyl-CoA isomerase: EHHADH; enoyl-CoA hydratase / long-chain 3-hydroxyacyl-CoA dehydrogenase: HADHA.
Step 16: 3-Oxodecanoyl-CoA <=> Octanoyl-CoA + Acetyl-CoA. Octanoyl-CoA + Acetyl-CoA <=> CoA + 3-Oxodecanoyl-CoA (R03778, EC 2.3.1.16). Catalysed by acetyl-CoA acyltransferase 2: ACAA2; acetyl-CoA acyltransferase: HADHB; acetyl-CoA acyltransferase 1: ACAA1.
Step 17: Octanoyl-CoA <=> trans-Oct-2-enoyl-CoA. Octanoyl-CoA + FAD <=> trans-Oct-2-enoyl-CoA + FADH2 (R03777, EC 1.3.3.6, 1.3.8.7, 1.3.8.8). Catalysed by acyl-CoA oxidase: ACOX1, ACOX3; acyl-CoA dehydrogenase: ACADM; long-chain-acyl-CoA dehydrogenase: ACADL.
Step 18: trans-Oct-2-enoyl-CoA <=> (S)-3-Hydroxyoctanoyl-CoA. (S)-3-Hydroxyoctanoyl-CoA <=> trans-Oct-2-enoyl-CoA + H2O (R04746, EC 4.2.1.17). Catalysed by enoyl-CoA hydratase: ECHS1; enoyl-CoA hydratase / 3-hydroxyacyl-CoA dehydrogenase / 3,2-trans-enoyl-CoA isomerase: EHHADH; enoyl-CoA hydratase / long-chain 3-hydroxyacyl-CoA dehydrogenase: HADHA.
Step 19: (S)-3-Hydroxyoctanoyl-CoA <=> 3-Oxooctanoyl-CoA. (S)-3-Hydroxyoctanoyl-CoA + NAD+ <=> 3-Oxooctanoyl-CoA + NADH + H+ (R04745, EC 1.1.1.211, 1.1.1.35). Catalysed by 3-hydroxyacyl-CoA dehydrogenase: HADH; enoyl-CoA hydratase / 3-hydroxyacyl-CoA dehydrogenase / 3,2-trans-enoyl-CoA isomerase: EHHADH; enoyl-CoA hydratase / long-chain 3-hydroxyacyl-CoA dehydrogenase: HADHA.
Step 20: 3-Oxooctanoyl-CoA <=> Hexanoyl-CoA + Acetyl-CoA. Hexanoyl-CoA + Acetyl-CoA <=> CoA + 3-Oxooctanoyl-CoA (R04747, EC 2.3.1.16). Catalysed by acetyl-CoA acyltransferase 2: ACAA2; acetyl-CoA acyltransferase: HADHB; acetyl-CoA acyltransferase 1: ACAA1.
Step 21: Hexanoyl-CoA <=> trans-Hex-2-enoyl-CoA. Hexanoyl-CoA + FAD <=> trans-Hex-2-enoyl-CoA + FADH2 (R04751, EC 1.3.3.6, 1.3.8.1, 1.3.8.5, 1.3.8.7, 1.3.8.8). Catalysed by acyl-CoA oxidase: ACOX1, ACOX3; butyryl-CoA dehydrogenase: ACADS (110081950); acyl-CoA dehydrogenase: ACADM; long-chain-acyl-CoA dehydrogenase: ACADL; short-chain 2-methylacyl-CoA dehydrogenase: ACADSB (110087224).
Step 22: trans-Hex-2-enoyl-CoA <=> (S)-Hydroxyhexanoyl-CoA. (S)-Hydroxyhexanoyl-CoA <=> trans-Hex-2-enoyl-CoA + H2O (R04749, EC 4.2.1.17). Catalysed by enoyl-CoA hydratase: ECHS1; enoyl-CoA hydratase / 3-hydroxyacyl-CoA dehydrogenase / 3,2-trans-enoyl-CoA isomerase: EHHADH; enoyl-CoA hydratase / long-chain 3-hydroxyacyl-CoA dehydrogenase: HADHA.
Step 23: (S)-Hydroxyhexanoyl-CoA <=> 3-Oxohexanoyl-CoA. (S)-Hydroxyhexanoyl-CoA + NAD+ <=> 3-Oxohexanoyl-CoA + NADH + H+ (R04748, EC 1.1.1.211, 1.1.1.35). Catalysed by 3-hydroxyacyl-CoA dehydrogenase: HADH; enoyl-CoA hydratase / 3-hydroxyacyl-CoA dehydrogenase / 3,2-trans-enoyl-CoA isomerase: EHHADH; enoyl-CoA hydratase / long-chain 3-hydroxyacyl-CoA dehydrogenase: HADHA.
Step 24: 3-Oxohexanoyl-CoA <=> Butanoyl-CoA + Acetyl-CoA. Acetyl-CoA + Butanoyl-CoA <=> CoA + 3-Oxohexanoyl-CoA (R01177, EC 2.3.1.16, 2.3.1.9). Catalysed by acetyl-CoA C-acetyltransferase: ACAT1 (110084086), ACAT2 (110087548); acetyl-CoA acyltransferase 2: ACAA2; acetyl-CoA acyltransferase: HADHB; acetyl-CoA acyltransferase 1: ACAA1.
Step 25: Butanoyl-CoA <=> Crotonoyl-CoA. Butanoyl-CoA + FAD <=> FADH2 + Crotonoyl-CoA (R01175, EC 1.3.3.6, 1.3.8.1, 1.3.8.7). Catalysed by acyl-CoA oxidase: ACOX1, ACOX3; butyryl-CoA dehydrogenase: ACADS; acyl-CoA dehydrogenase: ACADM; short-chain 2-methylacyl-CoA dehydrogenase: ACADSB.
Step 26: Crotonoyl-CoA <=> (S)-3-Hydroxybutanoyl-CoA. (S)-3-Hydroxybutanoyl-CoA <=> Crotonoyl-CoA + H2O (R03026, EC 4.2.1.17). Catalysed by enoyl-CoA hydratase: ECHS1; enoyl-CoA hydratase / 3-hydroxyacyl-CoA dehydrogenase / 3,2-trans-enoyl-CoA isomerase: EHHADH; enoyl-CoA hydratase / long-chain 3-hydroxyacyl-CoA dehydrogenase: HADHA.
Step 27: (S)-3-Hydroxybutanoyl-CoA <=> Acetoacetyl-CoA. (S)-3-Hydroxybutanoyl-CoA + NAD+ <=> Acetoacetyl-CoA + NADH + H+ (R01975, EC 1.1.1.35). Catalysed by 3-hydroxyacyl-CoA dehydrogenase: HADH; enoyl-CoA hydratase / 3-hydroxyacyl-CoA dehydrogenase / 3,2-trans-enoyl-CoA isomerase: EHHADH.
Step 28: Acetoacetyl-CoA <=> Acetyl-CoA. 2 Acetyl-CoA <=> CoA + Acetoacetyl-CoA (R00238, EC 2.3.1.16, 2.3.1.9). Catalysed by acetyl-CoA C-acetyltransferase: ACAT1, ACAT2; acetyl-CoA acyltransferase 2: ACAA2; acetyl-CoA acyltransferase: HADHB; acetyl-CoA acyltransferase 1: ACAA1.

[Fatty acid elongation in mitochondria (module M00085, complete in this genome)]
Step 1: Acyl-CoA + Acetyl-CoA => 3-Oxoacyl-CoA. Acyl-CoA + Acetyl-CoA <=> CoA + 3-Oxoacyl-CoA (R00391, EC 2.3.1.16). Catalysed by acetyl-CoA acyltransferase 2: ACAA2; acetyl-CoA acyltransferase: HADHB.
Step 2: 3-Oxoacyl-CoA => (3S)-3-Hydroxyacyl-CoA. (3S)-3-Hydroxyacyl-CoA + NAD+ <=> 3-Oxoacyl-CoA + NADH + H+ (R01778, EC 1.1.1.211, 1.1.1.35). Catalysed by 3-hydroxyacyl-CoA dehydrogenase: HADH; enoyl-CoA hydratase / long-chain 3-hydroxyacyl-CoA dehydrogenase: HADHA.
Step 3: (3S)-3-Hydroxyacyl-CoA => trans-2,3-Dehydroacyl-CoA. (3S)-3-Hydroxyacyl-CoA <=> trans-2,3-Dehydroacyl-CoA + H2O (R02685, EC 4.2.1.17). Catalysed by enoyl-CoA hydratase: ECHS1; enoyl-CoA hydratase / long-chain 3-hydroxyacyl-CoA dehydrogenase: HADHA.
Step 4: trans-2,3-Dehydroacyl-CoA => Acyl-CoA. Acyl-CoA + NADP+ <=> trans-2,3-Dehydroacyl-CoA + NADPH + H+ (R07162, EC 1.3.1.38). Catalysed by mitochondrial enoyl-[acyl-carrier protein] reductase / trans-2-enoyl-CoA reductase: MECR.
Step 5: From the substrate of step 1: Butanoyl-CoA + Acetyl-CoA <=> 3-Oxohexanoyl-CoA. Reaction R01177 (ACAT1, ACAT2, ACAA2, HADHB, ACAA1), as in step 24 of module M00087.
Step 6: 3-Oxohexanoyl-CoA <=> (S)-Hydroxyhexanoyl-CoA. Reaction R04748 (HADH, EHHADH, HADHA), as in step 23 of module M00087.
Step 7: (S)-Hydroxyhexanoyl-CoA <=> trans-Hex-2-enoyl-CoA. Reaction R04749 (ECHS1, EHHADH, HADHA), as in step 22 of module M00087.
Step 8: trans-Hex-2-enoyl-CoA <=> Hexanoyl-CoA. trans-Hex-2-enoyl-CoA + NADPH + H+ <=> Hexanoyl-CoA + NADP+ (R06985, EC 1.3.1.38). Catalysed by mitochondrial enoyl-[acyl-carrier protein] reductase / trans-2-enoyl-CoA reductase: MECR.
Step 9: Hexanoyl-CoA + Acetyl-CoA <=> 3-Oxooctanoyl-CoA. Reaction R04747 (ACAA2, HADHB, ACAA1), as in step 20 of module M00087.
Step 10: 3-Oxooctanoyl-CoA <=> (S)-3-Hydroxyoctanoyl-CoA. Reaction R04745 (HADH, EHHADH, HADHA), as in step 19 of module M00087.
Step 11: (S)-3-Hydroxyoctanoyl-CoA <=> trans-Oct-2-enoyl-CoA. Reaction R04746 (ECHS1, EHHADH, HADHA), as in step 18 of module M00087.
Step 12: trans-Oct-2-enoyl-CoA <=> Octanoyl-CoA. Octanoyl-CoA + NADP+ <=> trans-Oct-2-enoyl-CoA + NADPH + H+ (R03776, EC 1.3.1.38). Catalysed by mitochondrial enoyl-[acyl-carrier protein] reductase / trans-2-enoyl-CoA reductase: MECR.
Step 13: Octanoyl-CoA + Acetyl-CoA <=> 3-Oxodecanoyl-CoA. Reaction R03778 (ACAA2, HADHB, ACAA1), as in step 16 of module M00087.
Step 14: 3-Oxodecanoyl-CoA <=> (S)-Hydroxydecanoyl-CoA. Reaction R04743 (HADH, EHHADH, HADHA), as in step 15 of module M00087.
Step 15: (S)-Hydroxydecanoyl-CoA <=> trans-Dec-2-enoyl-CoA. Reaction R04744 (ECHS1, EHHADH, HADHA), as in step 14 of module M00087.
Step 16: trans-Dec-2-enoyl-CoA <=> Decanoyl-CoA. Decanoyl-CoA + NADP+ <=> trans-Dec-2-enoyl-CoA + NADPH + H+ (R04753, EC 1.3.1.38). Catalysed by mitochondrial enoyl-[acyl-carrier protein] reductase / trans-2-enoyl-CoA reductase: MECR.
Step 17: Decanoyl-CoA + Acetyl-CoA <=> 3-Oxododecanoyl-CoA. Reaction R04742 (ACAA2, HADHB, ACAA1), as in step 12 of module M00087.
Step 18: 3-Oxododecanoyl-CoA <=> (S)-3-Hydroxydodecanoyl-CoA. Reaction R04741 (HADH, EHHADH, HADHA), as in step 11 of module M00087.
Step 19: (S)-3-Hydroxydodecanoyl-CoA <=> 2-trans-Dodecenoyl-CoA. Reaction R04170 (ECHS1, EHHADH, HADHA), as in step 10 of module M00087.
Step 20: 2-trans-Dodecenoyl-CoA <=> Lauroyl-CoA. Lauroyl-CoA + NADP+ <=> 2-trans-Dodecenoyl-CoA + NADPH + H+ (R03856, EC 1.3.1.38). Catalysed by mitochondrial enoyl-[acyl-carrier protein] reductase / trans-2-enoyl-CoA reductase: MECR.
Step 21: Lauroyl-CoA + Acetyl-CoA <=> 3-Oxotetradecanoyl-CoA. Reaction R03858 (ACAA2, HADHB, ACAA1), as in step 8 of module M00087.
Step 22: 3-Oxotetradecanoyl-CoA <=> (S)-3-Hydroxytetradecanoyl-CoA. Reaction R04739 (HADH, EHHADH, HADHA), as in step 7 of module M00087.
Step 23: (S)-3-Hydroxytetradecanoyl-CoA <=> trans-Tetradec-2-enoyl-CoA. Reaction R04740 (ECHS1, EHHADH, HADHA), as in step 6 of module M00087.
Step 24: trans-Tetradec-2-enoyl-CoA <=> Tetradecanoyl-CoA. Tetradecanoyl-CoA + NADP+ <=> trans-Tetradec-2-enoyl-CoA + NADPH + H+ (R03989, EC 1.3.1.38). Catalysed by mitochondrial enoyl-[acyl-carrier protein] reductase / trans-2-enoyl-CoA reductase: MECR.
Step 25: Tetradecanoyl-CoA + Acetyl-CoA <=> 3-Oxopalmitoyl-CoA. Reaction R03991 (ACAA2, HADHB, ACAA1), as in step 4 of module M00087.
Step 26: 3-Oxopalmitoyl-CoA <=> (S)-3-Hydroxyhexadecanoyl-CoA. Reaction R04737 (HADH, EHHADH, HADHA), as in step 3 of module M00087.
Step 27: (S)-3-Hydroxyhexadecanoyl-CoA <=> trans-Hexadec-2-enoyl-CoA. Reaction R04738 (ECHS1, EHHADH, HADHA), as in step 2 of module M00087.
Step 28: trans-Hexadec-2-enoyl-CoA <=> Palmitoyl-CoA. Palmitoyl-CoA + NADP+ <=> trans-Hexadec-2-enoyl-CoA + NADPH + H+ (R01278, EC 1.3.1.38). Catalysed by mitochondrial enoyl-[acyl-carrier protein] reductase / trans-2-enoyl-CoA reductase: MECR.

[Cholesterol biosynthesis, FPP => cholesterol (module M00101, complete in this genome)]
Step 1: trans,trans-Farnesyl diphosphate <=> Presqualene diphosphate. 2 trans,trans-Farnesyl diphosphate <=> Diphosphate + Presqualene diphosphate (R00702, EC 2.5.1.21). Catalysed by farnesyl-diphosphate farnesyltransferase: FDFT1 (110070449).
Step 2: Presqualene diphosphate <=> Squalene. Presqualene diphosphate + NADPH + H+ <=> Diphosphate + Squalene + NADP+ (R02872, EC 2.5.1.21). Catalysed by farnesyl-diphosphate farnesyltransferase: FDFT1.
Step 3: Squalene <=> (S)-2,3-Epoxysqualene. Squalene + Oxygen + [Reduced NADPH---hemoprotein reductase] <=> (S)-2,3-Epoxysqualene + [Oxidized NADPH---hemoprotein reductase] + H2O (R02874, EC 1.14.14.17). Catalysed by squalene monooxygenase: SQLE (110080534).
Step 4: (S)-2,3-Epoxysqualene <=> Lanosterol (R03199, EC 5.4.99.7). Catalysed by lanosterol synthase: LSS (110090934).
Step 5: Lanosterol <=> 4,4-Dimethyl-5alpha-cholesta-8,14,24-trien-3beta-ol. Lanosterol + 3 [Reduced NADPH---hemoprotein reductase] + 3 Oxygen <=> 4,4-Dimethyl-5alpha-cholesta-8,14,24-trien-3beta-ol + Formate + 3 [Oxidized NADPH---hemoprotein reductase] + 4 H2O (R05640, EC 1.14.14.154). Catalysed by sterol 14alpha-demethylase: CYP51A1 (110074721).
Step 6: 4,4-Dimethyl-5alpha-cholesta-8,14,24-trien-3beta-ol <=> 14-Demethyllanosterol. 14-Demethyllanosterol + NADP+ <=> 4,4-Dimethyl-5alpha-cholesta-8,14,24-trien-3beta-ol + NADPH + H+ (R05639, EC 1.3.1.70). Catalysed by Delta14-sterol reductase: TM7SF2 (110069861); Delta14-sterol reductase (lamin-B receptor): LBR (110075397).
Step 7: 14-Demethyllanosterol <=> 4alpha-Methylzymosterol-4-carboxylate. 14-Demethyllanosterol + 6 Ferrocytochrome b5 + 3 Oxygen + 6 H+ <=> 4alpha-Methylzymosterol-4-carboxylate + 6 Ferricytochrome b5 + 4 H2O (R07509, EC 1.14.18.9). Catalysed by methylsterol monooxygenase: MSMO1 (110083492).
Step 8: 4alpha-Methylzymosterol-4-carboxylate <=> 3-Keto-4-methylzymosterol. 4alpha-Methylzymosterol-4-carboxylate + NADP+ <=> 3-Keto-4-methylzymosterol + NADPH + H+ + CO2 (R07494, EC 1.1.1.170). Catalysed by sterol-4alpha-carboxylate 3-dehydrogenase (decarboxylating): NSDHL (110088403).
Step 9: 3-Keto-4-methylzymosterol <=> 4alpha-Methylzymosterol. 3-Keto-4-methylzymosterol + NADPH + H+ <=> 4alpha-Methylzymosterol + NADP+ (R07495, EC 1.1.1.270). Catalysed by 17beta-estradiol 17-dehydrogenase / 3beta-hydroxysteroid 3-dehydrogenase: HSD17B7 (110081655).
Step 10: 4alpha-Methylzymosterol <=> 4alpha-Carboxy-5alpha-cholesta-8,24-dien-3beta-ol. 4alpha-Methylzymosterol + 6 Ferrocytochrome b5 + 3 Oxygen + 6 H+ <=> 4alpha-Carboxy-5alpha-cholesta-8,24-dien-3beta-ol + 6 Ferricytochrome b5 + 4 H2O (R12403, EC 1.14.18.9). Catalysed by methylsterol monooxygenase: MSMO1.
Step 11: 4alpha-Carboxy-5alpha-cholesta-8,24-dien-3beta-ol <=> Zymosterone. 4alpha-Carboxy-5alpha-cholesta-8,24-dien-3beta-ol + NADP+ <=> Zymosterone + NADPH + H+ + CO2 (R12404, EC 1.1.1.170). Catalysed by sterol-4alpha-carboxylate 3-dehydrogenase (decarboxylating): NSDHL.
Step 12: Zymosterone <=> Zymosterol. Zymosterone + NADPH + H+ <=> Zymosterol + NADP+ (R12405, EC 1.1.1.270). Catalysed by 17beta-estradiol 17-dehydrogenase / 3beta-hydroxysteroid 3-dehydrogenase: HSD17B7.
Step 13: Zymosterol <=> 5alpha-Cholest-8-en-3beta-ol. Zymosterol + NADPH + H+ <=> 5alpha-Cholest-8-en-3beta-ol + NADP+ (R07498, EC 1.3.1.72). Catalysed by Delta24-sterol reductase: DHCR24 (110082238).
Step 14: 5alpha-Cholest-8-en-3beta-ol <=> Lathosterol. Lathosterol <=> 5alpha-Cholest-8-en-3beta-ol (R03353, EC 5.3.3.5). Catalysed by cholestenol Delta-isomerase: EBP (110081200).
Step 15: Lathosterol <=> 7-Dehydrocholesterol. Lathosterol + 2 Ferrocytochrome b5 + Oxygen + 2 H+ <=> 7-Dehydrocholesterol + 2 Ferricytochrome b5 + 2 H2O (R07215, EC 1.14.19.20). Catalysed by Delta7-sterol 5-desaturase: SC5D (110078414).
Step 16: 7-Dehydrocholesterol <=> Cholesterol. Cholesterol + NAD+ <=> 7-Dehydrocholesterol + NADH + H+ (R01451, EC 1.3.1.21). Catalysed by 7-dehydrocholesterol reductase: DHCR7 (110073543). Alternatively: Cholesterol + NADP+ <=> 7-Dehydrocholesterol + NADPH + H+ (R01456, EC 1.3.1.21). Catalysed by 7-dehydrocholesterol reductase: DHCR7.

[N-glycan precursor biosynthesis (module M00055, complete in this genome)]
Step 1: Dolichyl phosphate <=> N-Acetyl-D-glucosaminyldiphosphodolichol. UDP-N-acetyl-alpha-D-glucosamine + Dolichyl phosphate <=> UMP + N-Acetyl-D-glucosaminyldiphosphodolichol (R05969, EC 2.7.8.15). Catalysed by UDP-N-acetylglucosamine--dolichyl-phosphate N-acetylglucosaminephosphotransferase: DPAGT1 (110079428).
Step 2: N-Acetyl-D-glucosaminyldiphosphodolichol <=> N,N'-Chitobiosyldiphosphodolichol. UDP-N-acetyl-D-glucosamine + N-Acetyl-D-glucosaminyldiphosphodolichol <=> UDP + N,N'-Chitobiosyldiphosphodolichol (R05970, EC 2.4.1.141). Catalysed by beta-1,4-N-acetylglucosaminyltransferase: ALG13 (110074353); beta-1,4-N-acetylglucosaminyltransferase: ALG14 (110076479).
Step 3: N,N'-Chitobiosyldiphosphodolichol <=> (GlcNAc)2 (Man)1 (PP-Dol)1. GDP-D-mannose + N,N'-Chitobiosyldiphosphodolichol <=> GDP + G00003 (R05972, EC 2.4.1.142). Catalysed by beta-1,4-mannosyltransferase: ALG1 (110085605).
